Fructose and mannose metabolism in Chlamydia trachomatis E/SotonE4
Subsystem of Path2Models BMID000000142812, a genome-scale metabolic model of Chlamydia trachomatis E/SotonE4. It holds 6 reactions and 7 genes.
The model assigns no subsystems; reactions are grouped by the KEGG pathway of their KEGG reaction, so a group may be only a fragment of its pathway. Arrows are two-way because the pipeline did not curate directions.

reaction | equation | compartment | EC | gene rule | PMID
MNXR39694_i: ATP:D-fructose-6-phosphate 1-phosphotransferase | H(+) + D-fructofuranose 1,6-bisphosphate(4-) + ADP <-> ATP + beta-D-fructofuranose 6-phosphate(2-) | intracellular | 2.7.1.11 | SOTONE4_00209 | -
MNXR39690_i: diphosphate:D-fructose-6-phosphate 1-phosphotransferase | H(+) + D-fructofuranose 1,6-bisphosphate(4-) + phosphate <-> diphosphate(3-) + beta-D-fructofuranose 6-phosphate(2-) | intracellular | 2.7.1.90 | SOTONE4_00211 or SOTONE4_00209 or MetaCyc_GJU4_214_MONOMER or MetaCyc_GJU4_216_MONOMER | -
MNXR39683_i: D-Fructose-1,6-bisphosphate 1-phosphohydrolase | H2O + D-fructofuranose 1,6-bisphosphate(4-) <-> beta-D-fructofuranose 6-phosphate(2-) + phosphate | intracellular | 3.1.3.11 | SOTONE4_00209 | -
MNXR2184_i: D-fructose-1,6-bisphosphate D-glyceraldehyde-3-phosphate-lyase (glycerone-phosphate-forming) | D-fructofuranose 1,6-bisphosphate(4-) <-> D-glyceraldehyde 3-phosphate + glycerone phosphate | intracellular | 4.1.2.13 | MetaCyc_GJU4_226_MONOMER | -
MNXR5115_i: D-glyceraldehyde-3-phosphate aldose-ketose-isomerase | glycerone phosphate <-> D-glyceraldehyde 3-phosphate | intracellular | 5.3.1.1 | SOTONE4_00342 or MetaCyc_GJU4_346_MONOMER | -
MNXR2185_i: D-Fructose 1-phosphate D-glyceraldehyde-3-phosphate-lyase | D-glyceraldehyde + glycerone phosphate <-> D-fructofuranose 1-phosphate(2-) | intracellular | 4.1.2.13 | MetaCyc_GJU4_226_MONOMER | -